A KEGG organism pathway
Organism: Brucella suis ATCC 23445 (Prokaryotes > Bacteria > Alphaproteobacteria > Brucella)
Genes are placed on KEGG's reference pathway by orthology. The organism may not use every step.

Genes:
  BSUIS_B0157: Hypothetical protein, conserved [K02408]
  BSUIS_B0135: ATPase FliI/YscN family [K02412; EC 7.4.2.8]
  BSUIS_B0131: Hypothetical protein, conserved [K02416]
  fliN (BSUIS_B0129): flagellar motor switch protein FliN [K02417]
  fliP (BSUIS_B0164): flagellar biosynthetic protein FliP [K02419]
  fliQ (BSUIS_B1360): flagellar biosynthetic protein FliQ [K02420]
  flhA (BSUIS_B1359): flagellar biosynthesis protein FlhA [K02400]
  flhB (BSUIS_B0127): flagellar biosynthetic protein FlhB [K02401]
  BSUIS_B0159: Hypothetical protein, conserved [K02386]
  flgB (BSUIS_B0155): flagellar basal-body rod protein FlgB [K02387]
  flgC (BSUIS_B0156): flagellar basal-body rod protein FlgC [K02388]
  BSUIS_B1361: Hypothetical protein, conserved [K02389]
  BSUIS_B1366: Hypothetical protein, conserved [K02390]
  BSUIS_B0134: Hypothetical protein, conserved [K02391]
  flgG (BSUIS_B0158): flagellar basal-body rod protein FlgG [K02392]
  BSUIS_B0162: Hypothetical protein, conserved [K02393]
  BSUIS_B0160: Hypothetical protein, conserved [K02394]
  BSUIS_B1356: Hypothetical protein, conserved [K02395]
  flgK (BSUIS_B1365): flagellar hook-associated protein FlgK [K02396]
  BSUIS_B1364: Hypothetical protein, conserved [K02397]
  BSUIS_B1374: Hypothetical protein, conserved [K02406]
  BSUIS_B0132: Hypothetical protein, conserved [K02556]
  BSUIS_B1189: Hypothetical protein, conserved [K02557]
  BSUIS_B1371: Hypothetical protein, conserved [K02557]
  BSUIS_B1370: Hypothetical protein, conserved [K10564]
  BSUIS_B1369: Hypothetical protein, conserved [K10565]
  BSUIS_B0666: Hypothetical protein, conserved [K02424]
  rpoD (BSUIS_A1534): RNA polymerase sigma factor RpoD [K03086]
  rpoN (BSUIS_A0159): RNA polymerase sigma-54 factor [K03092]

The pathway described above: Flagellar assembly - Brucella suis ATCC 23445
KEGG pathway bmt02040
Class: Cellular Processes > Cell motility
